Starch and sucrose metabolism in Gardnerella vaginalis
Subsystem of 2702.174 (emmamglass/Gardnerella_Pangenome), a genome-scale metabolic model of Gardnerella vaginalis. It holds 15 reactions and 21 genes.
The model file names no subsystems; reactions are grouped by the subsystem or pathway that their identifiers have in BiGG, VMH, KEGG or MetaCyc, so a group may be only a fragment of its pathway.
Identifiers like gva:HMPREF0424_1332 are KEGG genes, often of other species, which seem to stand in for this genome's matching genes.

1. Isomaltose 6-alpha-D-glucanohydrolase (rxn15233_c), EC 3.2.1.10
   Brachiose + H2O <-> beta-D-Glucose + ALPHA-D-GLUCOSE  (cytosol)
   Genes: gva:HMPREF0424_1332

2. Cellobiose Glucohydrolase (rxn33580_c), EC 3.2.1.21
   CELB + H2O <-> 2 beta-D-Glucose  (cytosol)
   Genes: noa:BKM31_32915 or now:GBF35_11770

3. maltose glucohydrolase (rxn32595_c), EC 3.2.1.20
   H2O + Maltose <-> 2 ALPHA-D-GLUCOSE  (cytosol)
   Genes: gwc:GWCH70_0704

4. R06088 (rxn28256_c), EC 3.2.1.20, 3.2.1.26, 3.2.1.48
   H2O + Sucrose <-> ALPHA-D-GLUCOSE + FRUCTOSE  (cytosol)
   Genes: gwc:GWCH70_0704

5. Hexokinase (rxn38344_c), EC 2.7.1.1, 2.7.1.4
   FRUCTOSE + ATP <-> ADP + H+ + 6-O-phosphonato-beta-D-fructofuranose  (cytosol)
   Genes: gva:HMPREF0424_0462

6. UDP-glucose:glycogen 4-alpha-D-glucosyltransferase (rxn05800_c), EC 2.4.1.11, 2.4.1.12, 2.4.1.168
   UDP -> UDP-glucose  (cytosol)
   Genes: mez:Mtc_0543 or nib:GU926_04155

7. Maltose alpha-D-glucosylmutase (rxn15226_c), EC 5.4.99.16
   Maltose <-> TRHL  (cytosol)
   Genes: gva:HMPREF0424_1294

8. R09995 (rxn16841_c)
   H2O + Starch <-> TRHL  (cytosol)
   Genes: gva:HMPREF0424_0619

9. Cyclomaltodextrin dextrin-hydrolase (decyclizing) (rxn06316_c), EC 3.2.1.54
   Cyclomaltodextrin + H2O <-> Maltodextrin  (cytosol)
   Genes: gva:HMPREF0424_1313

10. D-xylose xylohydrolase (rxn15194_c), EC 3.2.1.37
   H2O -> beta-D-Xylose  (cytosol)
   Genes: hol:HORIV_58920

11. D-Glucoside glucohydrolase (rxn06403_c), EC 3.2.1.21
   D-Glucoside + H2O <-> D-Glucose + ROH  (cytosol)
   Genes: noa:BKM31_32915 or now:GBF35_11770

12. Glycoside Hydrolase Family 77 Protein, Located In Cytosol (rxn34307_c), EC 2.4.1.25
   Maltose <-> D-Glucose + Amylose  (cytosol)
   Genes: thf:MA03_05655 or gva:HMPREF0424_1299 or gva:HMPREF0424_0251

13. 1,4-alpha-D-Glucan:orthophosphate alpha-D-glucosyltransferase (rxn31426_c), EC 2.4.1.1
   Glucose-1-phosphate + Amylose <-> Phosphate + Starch  (cytosol)
   Genes: gva:HMPREF0424_0023 or gva:HMPREF0424_0610 or gvg:HMPREF0421_21227 or thf:MA03_05655 or gva:HMPREF0424_1299 or gva:HMPREF0424_1298 or gva:HMPREF0424_0251 or gvh:HMPREF9231_0306

14. 1,4-alpha-D-glucan glucohydrolase (rxn37973_c), EC 3.2.1.21, 3.2.1.3
   H2O -> beta-D-Glucose  (cytosol)
   Genes: noa:BKM31_32915 or now:GBF35_11770

15. beta-D-Glucose 1-phosphate 1,6-phosphomutase (rxn01967_c), EC 5.4.2.6
   beta-D-Glucose 1-phosphate <-> beta-D-Glucose 6-phosphate  (cytosol)
   Genes: ten:LPB136_00685 or osp:Odosp_1467

Genes: gva:HMPREF0424_1332, mez:Mtc_0543, nib:GU926_04155, gva:HMPREF0424_0023, gva:HMPREF0424_0610, gvg:HMPREF0421_21227, thf:MA03_05655, gva:HMPREF0424_1299, gva:HMPREF0424_1298, gva:HMPREF0424_0251, gvh:HMPREF9231_0306, gva:HMPREF0424_1294, gva:HMPREF0424_1313, hol:HORIV_58920, noa:BKM31_32915, now:GBF35_11770, ten:LPB136_00685, osp:Odosp_1467, gva:HMPREF0424_0462, gva:HMPREF0424_0619, gwc:GWCH70_0704